1896975.0 (lanl/friendlyNets): Valine, leucine and isoleucine biosynthesis
Organism: Bacteroides sp. CAG:1060_57_27
6 reactions and 4 genes.
The model file names no subsystems; reactions are grouped by the subsystem or pathway that their identifiers have in BiGG, VMH, KEGG or MetaCyc, so a group may be only a fragment of its pathway.

1. acetyl-CoA:3-methyl-2-oxobutanoate C-acetyltransferase (thioester-hydrolysing, carboxymethyl-forming) (rxn00902_c0), EC 2.3.3.13, 4.1.3.12
   Acetyl-CoA + 3-Methyl-2-oxobutanoate + H2O -> 2-Isopropylmalate + CoA + H+  (cytosol)
   Genes: OKZ01582.1

2. 2-Isopropylmalate hydro-lyase (rxn02789_c0), EC 4.2.1.33
   2-Isopropylmalate <-> H2O + 2-Isopropylmaleate  (cytosol)
   Genes: (OKZ01584.1 and OKZ01583.1) or OKZ01584.1 or OKZ01583.1

3. 3-Isopropylmalate hydro-lyase (rxn02811_c0), EC 4.2.1.33
   3-Isopropylmalate <-> 2-Isopropylmaleate + H2O  (cytosol)
   Genes: (OKZ01584.1 and OKZ01583.1) or OKZ01584.1 or OKZ01583.1

4. 3-Isopropylmalate:NAD+ oxidoreductase (rxn03062_c0), EC 1.1.1.85
   NAD + 3-Isopropylmalate <-> 2-isopropyl-3-oxosuccinate + NADH + H+  (cytosol)
   Genes: OKZ01585.1

5. 2-Oxo-4-methyl-3-carboxypentanoate decarboxylation (rxn01208_c0)
   H+ + 2-isopropyl-3-oxosuccinate -> CO2 + 4MOP  (cytosol)

6. (2R,3S)-3-methylmalate:NAD+ oxidoreductase (rxn00735_c0), EC 1.1.1.85
   2-Oxobutyrate + NADH + CO2 <-> D-erythro-3-Methylmalate + NAD  (cytosol)
   Genes: OKZ01585.1

Genes: OKZ01582.1, OKZ01584.1, OKZ01583.1, OKZ01585.1